Carbon metabolism - Chlamydia psittaci Mat116
KEGG pathway cpsa01200
Organism: Chlamydia psittaci Mat116 (Prokaryotes > Bacteria > Chlamydiota > Chlamydia)
Genes are placed on KEGG's reference pathway by orthology. The organism may not use every step.
Class: Pathway map

Pentose phosphate pathway (Pentose phosphate cycle) (module M00004, complete in this genome):
1) beta-D-Glucose 6-phosphate => D-Glucono-1,5-lactone 6-phosphate. beta-D-Glucose 6-phosphate + NADP+ <=> D-Glucono-1,5-lactone 6-phosphate + NADPH + H+ (R02736, EC 1.1.1.363, 1.1.1.49). Catalysed by glucose-6-phosphate 1-dehydrogenase: AO9_02815. Alternatively: beta-D-Glucose 6-phosphate + NAD+ <=> D-Glucono-1,5-lactone 6-phosphate + NADH + H+ (R10907, EC 1.1.1.363). Catalysed by glucose-6-phosphate 1-dehydrogenase: AO9_02815.
2) D-Glucono-1,5-lactone 6-phosphate => 6-Phospho-D-gluconate. D-Glucono-1,5-lactone 6-phosphate + H2O <=> 6-Phospho-D-gluconate (R02035, EC 3.1.1.31). Catalysed by 6-phosphogluconolactonase: AO9_02810.
3) 6-Phospho-D-gluconate => D-Ribulose 5-phosphate. 6-Phospho-D-gluconate + NADP+ <=> D-Ribulose 5-phosphate + CO2 + NADPH + H+ (R01528, EC 1.1.1.44). Catalysed by 6-phosphogluconate dehydrogenase: AO9_02280. Alternatively: 6-Phospho-D-gluconate + NAD+ <=> D-Ribulose 5-phosphate + CO2 + NADH + H+ (R10221, EC 1.1.1.343). Catalysed by 6-phosphogluconate dehydrogenase: AO9_02280.
4) D-Ribulose 5-phosphate <=> D-Xylulose 5-phosphate (R01529, EC 5.1.3.1). Catalysed by ribulose-phosphate 3-epimerase: AO9_02870.
5) From the product of step 3: D-Ribulose 5-phosphate <=> D-Ribose 5-phosphate. D-Ribose 5-phosphate <=> D-Ribulose 5-phosphate (R01056, EC 5.3.1.6). Catalysed by ribose 5-phosphate isomerase A: AO9_03245.
6) D-Ribose 5-phosphate + D-Xylulose 5-phosphate <=> Sedoheptulose 7-phosphate + D-Glyceraldehyde 3-phosphate. Sedoheptulose 7-phosphate + D-Glyceraldehyde 3-phosphate <=> D-Ribose 5-phosphate + D-Xylulose 5-phosphate (R01641, EC 2.2.1.1). Catalysed by transketolase: AO9_04490.
7) Sedoheptulose 7-phosphate + D-Glyceraldehyde 3-phosphate <=> D-Erythrose 4-phosphate + D-Fructose 6-phosphate (R08575, EC 2.2.1.2). Catalysed by transaldolase: AO9_03530.
8) D-Erythrose 4-phosphate + D-Xylulose 5-phosphate <=> D-Fructose 6-phosphate + D-Glyceraldehyde 3-phosphate. D-Fructose 6-phosphate + D-Glyceraldehyde 3-phosphate <=> D-Erythrose 4-phosphate + D-Xylulose 5-phosphate (R01067, EC 2.2.1.1). Catalysed by transketolase: AO9_04490.
9) D-Fructose 6-phosphate <=> alpha-D-Glucose 6-phosphate. alpha-D-Glucose 6-phosphate <=> D-Fructose 6-phosphate (R13199, EC 5.3.1.9). Catalysed by glucose-6-phosphate isomerase: pgi (AO9_03775).
10) alpha-D-Glucose 6-phosphate <=> beta-D-Glucose 6-phosphate (R02739, EC 5.3.1.9). Catalysed by glucose-6-phosphate isomerase: pgi.

Glycolysis, core module involving three-carbon compounds (module M00002, complete in this genome):
1) Glycerone phosphate <=> D-Glyceraldehyde 3-phosphate. D-Glyceraldehyde 3-phosphate <=> Glycerone phosphate (R01015, EC 5.3.1.1). Catalysed by triosephosphate isomerase (TIM): tpiA (AO9_01650).
2) D-Glyceraldehyde 3-phosphate <=> 3-Phospho-D-glyceroyl phosphate. D-Glyceraldehyde 3-phosphate + Orthophosphate + NAD+ <=> 3-Phospho-D-glyceroyl phosphate + NADH + H+ (R01061, EC 1.2.1.12). Catalysed by glyceraldehyde 3-phosphate dehydrogenase (phosphorylating): AO9_00605.
3) 3-Phospho-D-glyceroyl phosphate <=> 3-Phospho-D-glycerate. ATP + 3-Phospho-D-glycerate <=> ADP + 3-Phospho-D-glyceroyl phosphate (R01512, EC 2.7.2.3). Catalysed by phosphoglycerate kinase: pgk (AO9_00325).
4) 3-Phospho-D-glycerate <=> 2-Phospho-D-glycerate. 2-Phospho-D-glycerate <=> 3-Phospho-D-glycerate (R01518, EC 5.4.2.11). Catalysed by 2,3-bisphosphoglycerate-dependent phosphoglycerate mutase: AO9_04645.
5) 2-Phospho-D-glycerate <=> Phosphoenolpyruvate. 2-Phospho-D-glycerate <=> Phosphoenolpyruvate + H2O (R00658, EC 4.2.1.11). Catalysed by enolase 1/2/3: eno (AO9_04950).
6) Phosphoenolpyruvate => Pyruvate. ATP + Pyruvate <=> ADP + Phosphoenolpyruvate (R00200, EC 2.7.1.40). Catalysed by pyruvate kinase: AO9_03460.

Citrate cycle, second carbon oxidation, 2-oxoglutarate => oxaloacetate (module M00011, complete in this genome):
1) 2-Oxoglutarate + Enzyme N6-(lipoyl)lysine => [Dihydrolipoyllysine-residue succinyltransferase] S-succinyldihydrolipoyllysine. 2-Oxoglutarate + Thiamin diphosphate <=> 3-Carboxy-1-hydroxypropyl-ThPP + CO2 (R00621, EC 1.2.4.2). Catalysed by 2-oxoglutarate dehydrogenase E1 component: sucA (AO9_02200). Then: 3-Carboxy-1-hydroxypropyl-ThPP + Enzyme N6-(lipoyl)lysine <=> [Dihydrolipoyllysine-residue succinyltransferase] S-succinyldihydrolipoyllysine + Thiamin diphosphate (R03316, EC 1.2.4.2). Catalysed by 2-oxoglutarate dehydrogenase E1 component: sucA. Alternatively: 2-Oxoglutarate + Enzyme N6-(lipoyl)lysine <=> [Dihydrolipoyllysine-residue succinyltransferase] S-succinyldihydrolipoyllysine + CO2 (R01700, EC 1.2.4.2). Catalysed by 2-oxoglutarate dehydrogenase E1 component: sucA.
2) [Dihydrolipoyllysine-residue succinyltransferase] S-succinyldihydrolipoyllysine => Succinyl-CoA + Enzyme N6-(dihydrolipoyl)lysine. Reaction R02570. No gene is listed for this step.
3) Enzyme N6-(dihydrolipoyl)lysine => Enzyme N6-(lipoyl)lysine. Enzyme N6-(dihydrolipoyl)lysine + NAD+ <=> Enzyme N6-(lipoyl)lysine + NADH + H+ (R07618, EC 1.8.1.4). Catalysed by dihydrolipoyl dehydrogenase: AO9_04790.
4) Succinyl-CoA <=> Succinate. ATP + Succinate + CoA <=> ADP + Orthophosphate + Succinyl-CoA (R00405, EC 6.2.1.5). Catalysed by succinyl-CoA synthetase alpha subunit: AO9_04025; succinyl-CoA synthetase beta subunit: sucC (AO9_04030).
5) Succinate <=> Fumarate. Quinone + Succinate <=> Hydroquinone + Fumarate (R02164, EC 1.3.5.1). Catalysed by succinate dehydrogenase flavoprotein subunit: sdhA (AO9_04980); succinate dehydrogenase iron-sulfur subunit: sdhB (AO9_04975); succinate dehydrogenase cytochrome b subunit: AO9_04985.
6) Fumarate <=> (S)-Malate. (S)-Malate <=> Fumarate + H2O (R01082, EC 4.2.1.2). Catalysed by fumarate hydratase, class II: fumC (AO9_03845).
7) (S)-Malate <=> Oxaloacetate. (S)-Malate + NAD+ <=> Oxaloacetate + NADH + H+ (R00342, EC 1.1.1.37). Catalysed by malate dehydrogenase: AO9_03765.

Reductive pentose phosphate cycle (Calvin cycle) (module M00165, partly present):
1) CO2 + D-Ribulose 1,5-bisphosphate => 3-Phospho-D-glycerate. Reaction R00024. No gene is listed for this step.
2) 3-Phospho-D-glycerate <=> 3-Phospho-D-glyceroyl phosphate. Reaction R01512 (pgk), as in step 3 of module M00002.
3) 3-Phospho-D-glyceroyl phosphate <=> D-Glyceraldehyde 3-phosphate. Reaction R01061 (AO9_00605), as in step 2 of module M00002.
4) D-Glyceraldehyde 3-phosphate <=> Glycerone phosphate. Reaction R01015 (tpiA), as in step 1 of module M00002.
5) D-Glyceraldehyde 3-phosphate + Glycerone phosphate <=> D-Fructose 1,6-bisphosphate. D-Fructose 1,6-bisphosphate <=> Glycerone phosphate + D-Glyceraldehyde 3-phosphate (R01068, EC 4.1.2.13). Catalysed by fructose-bisphosphate aldolase, class I: AO9_02615.
6) D-Fructose 1,6-bisphosphate => D-Fructose 6-phosphate. Reaction R00762. No gene is listed for this step.
7) D-Fructose 6-phosphate + D-Glyceraldehyde 3-phosphate <=> D-Erythrose 4-phosphate + D-Xylulose 5-phosphate. Reaction R01067 (AO9_04490), as in step 8 of module M00004.
8) D-Erythrose 4-phosphate + Glycerone phosphate => Sedoheptulose 1,7-bisphosphate. Sedoheptulose 1,7-bisphosphate <=> Glycerone phosphate + D-Erythrose 4-phosphate (R01829, EC 4.1.2.13). Catalysed by fructose-bisphosphate aldolase, class I: AO9_02615.
9) From the product of step 7: D-Erythrose 4-phosphate + D-Fructose 6-phosphate <=> Sedoheptulose 7-phosphate + D-Glyceraldehyde 3-phosphate. Reaction R08575 (AO9_03530), as in step 7 of module M00004.
10) From the product of step 8: Sedoheptulose 1,7-bisphosphate => Sedoheptulose 7-phosphate. Reaction R01845. No gene is listed for this step.
11) Sedoheptulose 7-phosphate + D-Glyceraldehyde 3-phosphate <=> D-Ribose 5-phosphate + D-Xylulose 5-phosphate. Reaction R01641 (AO9_04490), as in step 6 of module M00004.
12) D-Ribose 5-phosphate <=> D-Ribulose 5-phosphate. Reaction R01056 (AO9_03245), as in step 5 of module M00004.
13) From the product of step 11: D-Xylulose 5-phosphate <=> D-Ribulose 5-phosphate. Reaction R01529 (AO9_02870), as in step 4 of module M00004.
14) D-Ribulose 5-phosphate => D-Ribulose 1,5-bisphosphate. Reaction R01523. No gene is listed for this step.

Further reactions:
Acetyl-CoA => Malonyl-CoA. ATP + Acetyl-CoA + HCO3- <=> ADP + Orthophosphate + Malonyl-CoA (R00742, EC 6.4.1.2). Catalysed by acetyl-CoA carboxylase, biotin carboxylase subunit: AO9_02885; acetyl-CoA carboxylase carboxyl transferase subunit alpha: AO9_01975; acetyl-CoA carboxylase carboxyl transferase subunit beta: AO9_01815; acetyl-CoA carboxylase biotin carboxyl carrier protein: AO9_02880.
D-Fructose 6-phosphate => D-Fructose 1,6-bisphosphate. ATP + D-Fructose 6-phosphate <=> ADP + D-Fructose 1,6-bisphosphate (R00756, EC 2.7.1.11). Catalysed by 6-phosphofructokinase 1: AO9_03120.
Glycine => L-Serine. 5,10-Methylenetetrahydrofolate + Glycine + H2O <=> Tetrahydrofolate + L-Serine (R00945, EC 2.1.2.1). Catalysed by glycine hydroxymethyltransferase: AO9_01205.
Glycine => Ammonia. Glycine + Tetrahydrofolate + NAD+ <=> 5,10-Methylenetetrahydrofolate + Ammonia + CO2 + NADH + H+ (R01221, EC 1.4.1.27). Catalysed by dihydrolipoyl dehydrogenase: AO9_04790; glycine cleavage system H protein: AO9_01880.
10-Formyltetrahydrofolate => 5,10-Methenyltetrahydrofolate. 5,10-Methenyltetrahydrofolate + H2O <=> 10-Formyltetrahydrofolate + H+ (R01655, EC 3.5.4.9). Catalysed by methylenetetrahydrofolate dehydrogenase (NADP+) / methenyltetrahydrofolate cyclohydrolase: AO9_02360.
5,10-Methenyltetrahydrofolate => 5,10-Methylenetetrahydrofolate. 5,10-Methylenetetrahydrofolate + NADP+ <=> 5,10-Methenyltetrahydrofolate + NADPH (R01220, EC 1.5.1.5). Catalysed by methylenetetrahydrofolate dehydrogenase (NADP+) / methenyltetrahydrofolate cyclohydrolase: AO9_02360.
Dihydrolipoylprotein => Lipoylprotein. Dihydrolipoylprotein + NAD+ <=> Lipoylprotein + NADH + H+ (R03815, EC 1.8.1.4). Catalysed by dihydrolipoyl dehydrogenase: AO9_04790.
Pyruvate => Acetyl-CoA. Pyruvate + CoA + NAD+ <=> Acetyl-CoA + CO2 + NADH + H+ (R00209, EC 1.2.1.104). Catalysed by pyruvate dehydrogenase E1 component subunit beta: AO9_02500; dihydrolipoyl dehydrogenase: AO9_04790; pyruvate dehydrogenase E2 component (dihydrolipoyllysine-residue acetyltransferase): AO9_02495.
2-Oxoglutarate => Succinyl-CoA. 2-Oxoglutarate + CoA + NAD+ <=> Succinyl-CoA + CO2 + NADH + H+ (R08549, EC 1.2.1.105). Catalysed by 2-oxoglutarate dehydrogenase E1 component: sucA; dihydrolipoyl dehydrogenase: AO9_04790.
alpha-D-Glucose 6-phosphate <=> beta-D-Fructose 6-phosphate (R02740, EC 5.3.1.9). Catalysed by glucose-6-phosphate isomerase: pgi.

Modules complete in this genome:
Citrate cycle, second carbon oxidation, 2-oxoglutarate => oxaloacetate (M00011)
Glycolysis, core module involving three-carbon compounds (M00002)
Pentose phosphate pathway (Pentose phosphate cycle) (M00004)
Pentose phosphate pathway, oxidative phase, glucose-6P => ribulose-5P (M00006)
Pentose phosphate pathway, non-oxidative phase, fructose-6P => ribose-5P (M00007)
